# Pyrimidine metabolism - Enterobacter sp. 638
KEGG pathway ent00240
Organism: Enterobacter sp. 638 (Prokaryotes > Bacteria > Enterobacteria > Enterobacter)
Projected from a reference pathway through KEGG orthologs, so not all of it need apply to this organism.
Class: Metabolism > Nucleotide metabolism

De novo pyrimidine biosynthesis, glutamine (+ PRPP) => UMP (module M00051, complete in this genome)
Step 1: L-Glutamine => Carbamoyl phosphate. 2 ATP + L-Glutamine + HCO3- + H2O <=> 2 ADP + Orthophosphate + L-Glutamate + Carbamoyl phosphate (R00575, EC 6.3.5.5). Catalysed by carbamoyl-phosphate synthase large subunit: Ent638_0592; carbamoyl-phosphate synthase small subunit: Ent638_0591.
Step 2: Carbamoyl phosphate => N-Carbamoyl-L-aspartate. Carbamoyl phosphate + L-Aspartate <=> Orthophosphate + N-Carbamoyl-L-aspartate (R01397, EC 2.1.3.2). Catalysed by aspartate carbamoyltransferase catalytic subunit: Ent638_0447; aspartate carbamoyltransferase regulatory subunit: Ent638_0446.
Step 3: N-Carbamoyl-L-aspartate <=> (S)-Dihydroorotate. (S)-Dihydroorotate + H2O <=> N-Carbamoyl-L-aspartate (R01993, EC 3.5.2.3). Catalysed by dihydroorotase: Ent638_0429, Ent638_1576.
Step 4: (S)-Dihydroorotate <=> Orotate. (S)-Dihydroorotate + Quinone <=> Orotate + Hydroquinone (R01868, EC 1.3.5.2). Catalysed by dihydroorotate dehydrogenase: Ent638_1457.
Step 5: Orotate + 5-Phospho-alpha-D-ribose 1-diphosphate <=> Orotidine 5'-phosphate. Orotidine 5'-phosphate + Diphosphate <=> Orotate + 5-Phospho-alpha-D-ribose 1-diphosphate (R01870, EC 2.4.2.10). Catalysed by orotate phosphoribosyltransferase: Ent638_0097.
Step 6: Orotidine 5'-phosphate => UMP. Orotidine 5'-phosphate <=> UMP + CO2 (R00965, EC 4.1.1.23). Catalysed by orotidine-5'-phosphate decarboxylase: Ent638_2187.

Pyrimidine deoxyribonucleotide biosynthesis, UDP => dTTP (module M00938, complete in this genome)
Step 1: UDP => dUDP. dUDP + Thioredoxin disulfide + H2O <=> Thioredoxin + UDP (R02018, EC 1.17.4.1). Catalysed by ribonucleoside-diphosphate reductase alpha chain: Ent638_2801, Ent638_3155; ribonucleoside-diphosphate reductase beta chain: Ent638_2802, Ent638_3156.
Step 2: dUDP <=> dUTP. ATP + dUDP <=> ADP + dUTP (R02331, EC 2.7.4.6). Catalysed by nucleoside-diphosphate kinase: Ent638_3012.
Step 3: dUTP => dUMP. dUTP + H2O <=> dUMP + Diphosphate (R02100, EC 3.6.1.23). Catalysed by dUTP diphosphatase: Ent638_0099.
Step 4: dUMP => dTMP. dUMP + 5,10-Methylenetetrahydrofolate <=> Dihydrofolate + dTMP (R02101, EC 2.1.1.45). Catalysed by thymidylate synthase: Ent638_3269.
Step 5: dTMP => dTDP. ATP + dTMP <=> ADP + dTDP (R02094, EC 2.7.4.9). Catalysed by dTMP kinase: Ent638_1613.
Step 6: dTDP <=> dTTP. ATP + dTDP <=> ADP + dTTP (R02093, EC 2.7.4.6). Catalysed by nucleoside-diphosphate kinase: Ent638_3012.

Pyrimidine ribonucleotide biosynthesis, UMP => UDP/UTP,CDP/CTP (module M00052, complete in this genome)
Step 1: UMP <=> UDP. ATP + UMP <=> ADP + UDP (R00158, EC 2.7.4.22). Catalysed by uridylate kinase: Ent638_0709.
Step 2: UDP <=> UTP. ATP + UDP <=> ADP + UTP (R00156, EC 2.7.4.6). Catalysed by nucleoside-diphosphate kinase: Ent638_3012.
Step 3: UTP => CTP. ATP + UTP + Ammonia <=> ADP + Orthophosphate + CTP (R00571, EC 6.3.4.2). Catalysed by CTP synthase: Ent638_3234. Alternatively: ATP + UTP + L-Glutamine + H2O <=> ADP + Orthophosphate + CTP + L-Glutamate (R00573, EC 6.3.4.2). Catalysed by CTP synthase: Ent638_3234.
Step 4: CTP <=> CDP. ATP + CDP <=> ADP + CTP (R00570, EC 2.7.4.6). Catalysed by nucleoside-diphosphate kinase: Ent638_3012.

Pyrimidine degradation, uracil => 3-hydroxypropanoate (module M00939, complete in this genome)
Step 1: Uracil => (Z)-3-Ureidoacrylate peracid. Uracil + Reduced FMN + Oxygen <=> (Z)-3-Ureidoacrylate peracid + FMN (R09936, EC 1.14.99.46). Catalysed by pyrimidine oxygenase: Ent638_1525; flavin reductase: Ent638_1520.
Step 2: (Z)-3-Ureidoacrylate peracid => (Z)-3-Peroxyaminoacrylate. (Z)-3-Ureidoacrylate peracid + H2O <=> (Z)-3-Peroxyaminoacrylate + Carbamate (R09947, EC 3.5.1.110). Catalysed by ureidoacrylate peracid hydrolase: Ent638_1524.
Step 3: (Z)-3-Peroxyaminoacrylate <=> Aminoacrylate (R09982). Catalysed by aminoacrylate peracid reductase: Ent638_1523.
Step 4: Aminoacrylate => 3-Oxopropanoate. Aminoacrylate + H2O <=> 3-Oxopropanoate + Ammonia (R09983, EC 3.5.1.-). Catalysed by aminoacrylate hydrolase: Ent638_1522.
Step 5: 3-Oxopropanoate => 3-Hydroxypropanoate. 3-Hydroxypropanoate + NADP+ <=> 3-Oxopropanoate + NADPH + H+ (R09289, EC 1.1.1.-). Catalysed by 3-hydroxypropanoate dehydrogenase: Ent638_1521; 3-hydroxy acid dehydrogenase / malonic semialdehyde reductase: Ent638_1939.

Deoxyribonucleotide biosynthesis, ADP/GDP/CDP/UDP => dATP/dGTP/dCTP/dUTP (module M00053, complete in this genome)
Step 1: ADP => dADP. dADP + Thioredoxin disulfide + H2O <=> Thioredoxin + ADP (R02017, EC 1.17.4.1). Catalysed by ribonucleoside-diphosphate reductase alpha chain: Ent638_2801, Ent638_3155; ribonucleoside-diphosphate reductase beta chain: Ent638_2802, Ent638_3156.
Step 2: dADP => dATP. ATP + dADP <=> ADP + dATP (R01137, EC 2.7.4.6). Catalysed by nucleoside-diphosphate kinase: Ent638_3012.
Step 3: New starting compound: GDP => dGDP. dGDP + Thioredoxin disulfide + H2O <=> GDP + Thioredoxin (R02019, EC 1.17.4.1). Catalysed by ribonucleoside-diphosphate reductase alpha chain: Ent638_2801, Ent638_3155; ribonucleoside-diphosphate reductase beta chain: Ent638_2802, Ent638_3156.
Step 4: dGDP => dGTP. ATP + dGDP <=> ADP + dGTP (R01857, EC 2.7.4.6). Catalysed by nucleoside-diphosphate kinase: Ent638_3012.
Step 5: New starting compound: CDP => dCDP. dCDP + Thioredoxin disulfide + H2O <=> Thioredoxin + CDP (R02024, EC 1.17.4.1). Catalysed by ribonucleoside-diphosphate reductase alpha chain: Ent638_2801, Ent638_3155; ribonucleoside-diphosphate reductase beta chain: Ent638_2802, Ent638_3156.
Step 6: dCDP <=> dCTP. ATP + dCDP <=> ADP + dCTP (R02326, EC 2.7.4.6). Catalysed by nucleoside-diphosphate kinase: Ent638_3012.
Step 7: New starting compound: UDP => dUDP. Reaction R02018 (Ent638_2801, Ent638_3155, Ent638_2802, Ent638_3156), as in step 1 of module M00938.
Step 8: dUDP <=> dUTP. Reaction R02331 (Ent638_3012), as in step 2 of module M00938.

Further reactions
  Uracil => UMP. UMP + Diphosphate <=> Uracil + 5-Phospho-alpha-D-ribose 1-diphosphate (R00966, EC 2.4.2.9). Catalysed by uracil phosphoribosyltransferase: Ent638_2986.
  UMP => Uridine. UMP + H2O <=> Uridine + Orthophosphate (R00963, EC 3.1.3.5, 3.1.3.-). Catalysed by 5'-nucleotidase: Ent638_1190; 5'/3'-nucleotidase: Ent638_3215; pyrimidine 5'-nucleotidase: Ent638_0533; 5'-nucleotidase / UDP-sugar diphosphatase: Ent638_0959.
  Uridine => UMP. ATP + Uridine <=> ADP + UMP (R00964, EC 2.7.1.48). Catalysed by uridine kinase: Ent638_2680.
  UMP => Uracil. UMP + H2O <=> Uracil + D-Ribose 5-phosphate (R12955, EC 3.2.2.10). Catalysed by pyrimidine/purine-5'-nucleotide nucleosidase: Ent638_3248.
  Uridine => UMP. UTP + Uridine <=> UDP + UMP (R00967). Catalysed by uridine kinase: Ent638_2680.
  Uridine => UMP. GTP + Uridine <=> GDP + UMP (R00968, EC 2.7.1.48). Catalysed by uridine kinase: Ent638_2680.
  Uridine => UMP. ITP + Uridine <=> IDP + UMP (R00970). Catalysed by uridine kinase: Ent638_2680.
  Uridine => Uracil. Uridine + H2O <=> Uracil + D-Ribose (R01080, EC 3.2.2.3, 3.2.2.8). Catalysed by pyrimidine-specific ribonucleoside hydrolase: Ent638_1178.
  Uridine <=> Uracil. Uridine + Orthophosphate <=> Uracil + alpha-D-Ribose 1-phosphate (R01876, EC 2.4.2.2, 2.4.2.3). Catalysed by uridine phosphorylase: Ent638_3962; purine/pyrimidine-nucleoside phosphorylase: Ent638_0862.
  Uridine => UMP. dGTP + Uridine <=> dGDP + UMP (R01880). Catalysed by uridine kinase: Ent638_2680.
  Uridine => UMP. dTTP + Uridine <=> dTDP + UMP (R02097). Catalysed by uridine kinase: Ent638_2680.
  Uridine => UMP. dCTP + Uridine <=> dCDP + UMP (R02327). Catalysed by uridine kinase: Ent638_2680.
  Uridine => UMP. dUTP + Uridine <=> dUDP + UMP (R02332). Catalysed by uridine kinase: Ent638_2680.
  dUMP => dUDP. ATP + dUMP <=> ADP + dUDP (R02098, EC 2.7.4.9). Catalysed by dTMP kinase: Ent638_1613.
  dUMP => Deoxyuridine. dUMP + H2O <=> Deoxyuridine + Orthophosphate (R02102, EC 3.1.3.5, 3.1.3.89, 3.1.3.-). Catalysed by 5'-nucleotidase: Ent638_1190; 5'/3'-nucleotidase: Ent638_3215; 5'-deoxynucleotidase: Ent638_2835; pyrimidine 5'-nucleotidase: Ent638_0533; 5'-nucleotidase / UDP-sugar diphosphatase: Ent638_0959.
  Deoxyuridine => dUMP. ATP + Deoxyuridine <=> ADP + dUMP (R02099, EC 2.7.1.21). Catalysed by thymidine kinase: Ent638_2305.
  Deoxyuridine <=> Uracil. Deoxyuridine + Orthophosphate <=> Uracil + 2-Deoxy-D-ribose 1-phosphate (R02484, EC 2.4.2.3, 2.4.2.4). Catalysed by uridine phosphorylase: Ent638_3962; thymidine phosphorylase: Ent638_0542.
  dTMP => Thymidine. dTMP + H2O <=> Thymidine + Orthophosphate (R01569, EC 3.1.3.5, 3.1.3.89, 3.1.3.-). Catalysed by 5'-nucleotidase: Ent638_1190; 5'/3'-nucleotidase: Ent638_3215; 5'-deoxynucleotidase: Ent638_2835; pyrimidine 5'-nucleotidase: Ent638_0533; 5'-nucleotidase / UDP-sugar diphosphatase: Ent638_0959.
  Thymidine => dTMP. ATP + Thymidine <=> ADP + dTMP (R01567, EC 2.7.1.21). Catalysed by thymidine kinase: Ent638_2305.
  dTMP => Thymine. dTMP + H2O <=> Thymine + 2-Deoxy-D-ribose 1-phosphate (R12956, EC 3.2.2.10). Catalysed by pyrimidine/purine-5'-nucleotide nucleosidase: Ent638_3248.
  Thymidine <=> Thymine + 2-Deoxy-D-ribose 1-phosphate. Thymidine + Orthophosphate <=> Thymine + 2-Deoxy-D-ribose 1-phosphate (R01570, EC 2.4.2.2, 2.4.2.4). Catalysed by thymidine phosphorylase: Ent638_0542; purine/pyrimidine-nucleoside phosphorylase: Ent638_0862.
  dTTP => dTMP. dTTP + H2O <=> dTMP + Diphosphate (R11323, EC 3.6.1.9, 3.6.1.-). Catalysed by nucleoside triphosphate diphosphatase: Ent638_3235; nucleoside triphosphate pyrophosphatase: Ent638_3684.
  Ureidoacrylate => Aminoacrylate + Carbamate. Ureidoacrylate + H2O <=> Aminoacrylate + Carbamate (R09980, EC 3.5.1.110). Catalysed by ureidoacrylate peracid hydrolase: Ent638_1524.
  UTP => UMP. UTP + H2O <=> UMP + Diphosphate (R00662, EC 3.6.1.9, 3.6.1.-). Catalysed by nucleoside triphosphate diphosphatase: Ent638_3235; nucleoside triphosphate pyrophosphatase: Ent638_3684; UTP pyrophosphatase: Ent638_3541.
  UTP => dUTP. UTP + Formate <=> dUTP + CO2 + H2O (R11635, EC 1.1.98.6). Catalysed by ribonucleoside-triphosphate reductase (formate): Ent638_0437.
  CTP => CMP. CTP + H2O <=> CMP + Diphosphate (R00515, EC 3.6.1.65, 3.6.1.9, 3.6.1.-). Catalysed by nucleoside triphosphate diphosphatase: Ent638_3235; nucleoside triphosphate pyrophosphatase: Ent638_3684; (d)CTP diphosphatase: Ent638_1687.
  CMP => Cytosine. CMP + H2O <=> Cytosine + D-Ribose 5-phosphate (R00510, EC 3.2.2.10). Catalysed by pyrimidine/purine-5'-nucleotide nucleosidase: Ent638_3248.
  Cytosine => Uracil. Cytosine + H2O <=> Uracil + Ammonia (R00974, EC 3.5.4.1). Catalysed by cytosine/creatinine deaminase: Ent638_3792.
  Cytosine <=> Cytidine. Cytidine + Orthophosphate <=> Cytosine + alpha-D-Ribose 1-phosphate (R02296, EC 2.4.2.2). Catalysed by purine/pyrimidine-nucleoside phosphorylase: Ent638_0862.
  Cytidine => CMP. ATP + Cytidine <=> ADP + CMP (R00513, EC 2.7.1.48). Catalysed by uridine kinase: Ent638_2680.
  CMP => Cytidine. CMP + H2O <=> Cytidine + Orthophosphate (R00511, EC 3.1.3.5, 3.1.3.-). Catalysed by 5'-nucleotidase: Ent638_1190; 5'/3'-nucleotidase: Ent638_3215; pyrimidine 5'-nucleotidase: Ent638_0533; 5'-nucleotidase / UDP-sugar diphosphatase: Ent638_0959.
  Cytidine => CMP. UTP + Cytidine <=> UDP + CMP (R00516). Catalysed by uridine kinase: Ent638_2680.
  CMP <=> CDP. ATP + CMP <=> ADP + CDP (R00512, EC 2.7.4.25). Catalysed by CMP/dCMP kinase: Ent638_1429.
  dCTP => dCMP. dCTP + H2O <=> dCMP + Diphosphate (R01668, EC 3.6.1.65). Catalysed by (d)CTP diphosphatase: Ent638_1687.
  dCMP => Deoxycytidine. dCMP + H2O <=> Deoxycytidine + Orthophosphate (R01664, EC 3.1.3.5, 3.1.3.89, 3.1.3.-). Catalysed by 5'-nucleotidase: Ent638_1190; 5'/3'-nucleotidase: Ent638_3215; 5'-deoxynucleotidase: Ent638_2835; pyrimidine 5'-nucleotidase: Ent638_0533; 5'-nucleotidase / UDP-sugar diphosphatase: Ent638_0959.
  dCMP <=> dCDP. ATP + dCMP <=> ADP + dCDP (R01665, EC 2.7.4.25). Catalysed by CMP/dCMP kinase: Ent638_1429.
  2'-Deoxy-5-hydroxymethylcytidine-5'-diphosphate => 2'-Deoxy-5-hydroxymethylcytidine-5'-triphosphate. 2'-Deoxy-5-hydroxymethylcytidine-5'-diphosphate + ATP <=> 2'-Deoxy-5-hydroxymethylcytidine-5'-triphosphate + ADP (R00139, EC 2.7.4.6). Catalysed by nucleoside-diphosphate kinase: Ent638_3012.
  Deoxycytidine => Deoxyuridine. Deoxycytidine + H2O <=> Deoxyuridine + Ammonia (R02485, EC 3.5.4.5). Catalysed by cytidine deaminase: Ent638_2746.
  dCTP => dUTP. dCTP + H2O <=> dUTP + Ammonia (R02325, EC 3.5.4.13). Catalysed by dCTP deaminase: Ent638_2679.
  Cytidine => CMP. GTP + Cytidine <=> GDP + CMP (R00517, EC 2.7.1.48). Catalysed by uridine kinase: Ent638_2680.
  Cytidine => CMP. dATP + Cytidine <=> dADP + CMP (R01548). Catalysed by uridine kinase: Ent638_2680.
  Cytidine => Uridine. Cytidine + H2O <=> Uridine + Ammonia (R01878, EC 3.5.4.5). Catalysed by cytidine deaminase: Ent638_2746.
  Cytidine => CMP. dGTP + Cytidine <=> dGDP + CMP (R02091). Catalysed by uridine kinase: Ent638_2680.
  Cytidine => Cytosine. Cytidine + H2O <=> Cytosine + D-Ribose (R02137, EC 3.2.2.8). Catalysed by pyrimidine-specific ribonucleoside hydrolase: Ent638_1178.
  Cytidine => CMP. dCTP + Cytidine <=> dCDP + CMP (R02371). Catalysed by uridine kinase: Ent638_2680.
  Cytidine => CMP. dUTP + Cytidine <=> dUDP + CMP (R02372). Catalysed by uridine kinase: Ent638_2680.
  CTP => dCTP. CTP + Formate <=> dCTP + CO2 + H2O (R11636, EC 1.1.98.6). Catalysed by ribonucleoside-triphosphate reductase (formate): Ent638_0437.
  5-Methylcytosine => Thymine. 5-Methylcytosine + H2O <=> Thymine + Ammonia (R01411, EC 3.5.4.1). Catalysed by cytosine/creatinine deaminase: Ent638_3792.
  2',3'-Cyclic UMP => 3'-UMP. 2',3'-Cyclic UMP + H2O <=> 3'-UMP (R03538, EC 3.1.4.16). Catalysed by 2',3'-cyclic-nucleotide 2'-phosphodiesterase / 3'-nucleotidase: Ent638_0392.
  3'-UMP => Uridine. 3'-UMP + H2O <=> Uridine + Orthophosphate (R01877, EC 3.1.3.6). Catalysed by 2',3'-cyclic-nucleotide 2'-phosphodiesterase / 3'-nucleotidase: Ent638_0392; 5'/3'-nucleotidase: Ent638_3215.
  2',3'-Cyclic CMP => 3'-CMP. 2',3'-Cyclic CMP + H2O <=> 3'-CMP (R03929, EC 3.1.4.16). Catalysed by 2',3'-cyclic-nucleotide 2'-phosphodiesterase / 3'-nucleotidase: Ent638_0392.
  3'-CMP => Cytidine. 3'-CMP + H2O <=> Cytidine + Orthophosphate (R02370, EC 3.1.3.6). Catalysed by 2',3'-cyclic-nucleotide 2'-phosphodiesterase / 3'-nucleotidase: Ent638_0392; 5'/3'-nucleotidase: Ent638_3215.

Compounds on the reference map, across all species
UDP; DNA; RNA; CMP; CTP; L-Glutamine; UTP; Urea; beta-Alanine; UMP; Uracil; CDP; 5-Phospho-alpha-D-ribose 1-diphosphate; Carbamoyl phosphate; Thymine; Thymidine; 3-Oxopropanoate; dCMP; Orotate; Uridine; (S)-Dihydroorotate; dTDP; dTMP; dUMP; Cytosine; Malonate; 5,6-Dihydrouracil; N-Carbamoyl-L-aspartate; dCTP; dTTP; dUTP; Cytidine; Deoxyuridine; 2-Deoxy-D-ribose 1-phosphate; dCDP; Barbiturate; Deoxycytidine; 3',5'-Cyclic CMP; 3-Hydroxypropanoate; Orotidine 5'-phosphate; Pseudouridine 5'-phosphate; (R)-3-Amino-2-methylpropanoate; dUDP; 3'-UMP; Carbamate; Pseudouridine; Methylmalonate; 2',3'-Cyclic CMP; 2',3'-Cyclic UMP; 5-Methylcytosine; 3-Ureidopropionate; 5-Hydroxymethyldeoxycytidylate; 5-Methylbarbiturate; 3'-CMP; P1,P4-Bis(5'-uridyl) tetraphosphate; 2'-Deoxy-5-hydroxymethylcytidine-5'-diphosphate; 2'-Deoxy-5-hydroxymethylcytidine-5'-triphosphate; 3-Oxo-3-ureidopropanoate; (Z)-3-Ureidoacrylate peracid; (Z)-3-Peroxyaminoacrylate; Aminoacrylate; Ureidoacrylate; 3-Oxo-3-ureidoisobutyrate; (R)-5,6-Dihydrothymine; (R)-3-Ureidoisobutyrate; 3',5'-Cyclic UMP

Modules complete in this genome
  De novo pyrimidine biosynthesis, glutamine (+ PRPP) => UMP (M00051)
  Pyrimidine ribonucleotide biosynthesis, UMP => UDP/UTP,CDP/CTP (M00052)
  Deoxyribonucleotide biosynthesis, ADP/GDP/CDP/UDP => dATP/dGTP/dCTP/dUTP (M00053)
  Pyrimidine deoxyribonucleotide biosynthesis, UDP => dTTP (M00938)
  Pyrimidine degradation, uracil => 3-hydroxypropanoate (M00939)

Related pathways
  Pentose phosphate pathway; Arginine biosynthesis; Alanine, aspartate and glutamate metabolism; Valine, leucine and isoleucine degradation; beta-Alanine metabolism
